Purine metabolism in Lacticaseibacillus rhamnosus GG
Subsystem of 568703.30 (emmamglass/ProbioticsAndWomensHealth), a genome-scale metabolic model of Lacticaseibacillus rhamnosus GG. It holds 80 reactions and 84 genes.
The model file names no subsystems; reactions are grouped by the subsystem or pathway that their identifiers have in BiGG, VMH, KEGG or MetaCyc, so a group may be only a fragment of its pathway.
Gene identifiers with a prefix, such as lrg:LRHM_1747, appear to be sequence matches in KEGG and can belong to other species.

- 5'-Phosphoribosyl-4-carboxy-5-aminoimidazole + ATP + L-Aspartate -> SAICAR + ADP + Phosphate + 2 H+ in the cytosol. Phosphoribosylaminoimidazole-Succinocarboxamide Synthetase (EC 6.3.2.6), encoded by lrg:LRHM_1747.
- SAICAR <-> AICAR + Fumarate in the cytosol. 6-N-(1,2-Dicarboxyethyl)Amp Amp-Lyase (EC 4.3.2.2), encoded by lrh:LGG_01079.
- Adenylosuccinate <-> AMP + Fumarate in the cytosol. 6-N-(1,2-dicarboxyethyl)AMP AMP-lyase (EC 4.3.2.2), encoded by lrh:LGG_01079.
- 10-Formyltetrahydrofolate + AICAR <-> FAICAR + Tetrahydrofolate in the cytosol. 10-Formyltetrahydrofolate:5'-phosphoribosyl-5-amino-4- (EC 2.1.2.3), encoded by lrh:LGG_01805.
- 10-Formyltetrahydrofolate + GAR <-> H+ + Tetrahydrofolate + N-Formyl-GAR in the cytosol. Phosphoribosylglycinamide Formyltransferase (EC 2.1.2.2), encoded by lrh:LGG_01806.
- H2O + ATP + L-Glutamine + N-Formyl-GAR -> ADP + Phosphate + L-Glutamate + H+ + 5'-Phosphoribosylformylglycinamidine in the cytosol. Phosphoribosylformylglycinamidine Synthase (EC 6.3.5.3), encoded by opr:Ocepr_0685 or taci:TDSAC_1210.
- 5'-Phosphoribosylformylglycinamidine + ATP <-> ADP + Phosphate + H+ + AIR in the cytosol. Phosphoribosylformylglycinamidine Cyclo-Ligase (EC 6.3.3.1), encoded by lrh:LGG_01807 or clt:CM240_2724.
- AIR + ATP + H2CO3 -> 5-phosphoribosyl-5-carboxyaminoimidazole + ADP + Phosphate + 2 H+ in the cytosol. 5-Amino-1-(5-Phospho-D-Ribosyl)Imidazole:Carbon-Dioxide Ligase (Adp-Forming) (EC 6.3.4.18), encoded by lrh:LGG_01813 or lrh:LGG_01078.
- FAICAR -> H2O + IMP in the cytosol. IMP 1,2-hydrolase (decyclizing) (EC 2.1.2.3, 3.5.4.10), encoded by lrh:LGG_01805.
- IMP + GTP + L-Aspartate -> Phosphate + GDP + 2 H+ + Adenylosuccinate in the cytosol. ADENYLOSUCCINATE-SYNTHASE-RXN (EC 6.3.4.4), encoded by lrh:LGG_00133.
- H2O + IMP <-> Inosine + Phosphate in the cytosol. 5'-AMP nucleotidase (EC 3.1.3.5, 3.1.3.99), encoded by gyc:GYMC61_3060 or bih:BIP78_1623.
- H2O + H+ + Adenosine <-> NH3 + Inosine in the cytosol. Adenosine Deaminase (EC 3.5.4.4), encoded by lrh:LGG_02210.
- H2O + NAD + IMP <-> NADH + H+ + XMP in the cytosol. IMP dehydrogenase (EC 1.1.1.205), encoded by marb:CJ263_02055 or lrh:LGG_00249.
- XMP + ATP + NH3 -> GMP + PPi + AMP + 3 H+ in the cytosol. Gmp Synthetase (EC 6.3.4.1, 6.3.5.2), encoded by rdp:RD2015_2716 or lpp:lpp2859 or lrh:LGG_01968.
- NADPH + 2 H+ + GMP -> NADP + NH3 + IMP in the cytosol. Inosine-5'-Phosphate:Nadp+ Oxidoreductase (Aminating) (EC 1.6.6.8, 1.7.1.7), encoded by lrh:LGG_00874.
- H2O + GMP <-> Guanosine + Phosphate in the cytosol. 5'-AMP nucleotidase (EC 3.1.3.5), encoded by gyc:GYMC61_3060 or bih:BIP78_1623.
- ATP + H+ + GMP <-> ADP + GDP in the cytosol. Guanylate Kinase (EC 2.7.4.8), encoded by lrh:LGG_01674 or lrh:LGG_02014.
- H2O + ATP + L-Glutamine + XMP -> PPi + AMP + L-Glutamate + 3 H+ + GMP in the cytosol. GMP synthase (EC 6.3.5.2), encoded by rdp:RD2015_2716 or lpp:lpp2859 or lrh:LGG_01968.
- H2O + XMP -> Xanthosine + Phosphate in the cytosol. Xanthosine 5'-Phosphate Phosphohydrolase (EC 3.1.3.5), encoded by gyc:GYMC61_3060 or bih:BIP78_1623.
- GDP + trdrd <-> dGDP + H2O + trdox in the cytosol. 2'-Deoxyguanosine 5'-diphosphate:oxidized-thioredoxin (EC 1.17.4.1), encoded by lrh:LGG_01474 or jpo:G7058_09485 or mtp:Mthe_1314 or lrh:LGG_01475.
- ATP + H+ + dGMP <-> ADP + dGDP in the cytosol. Dgmp Phosphotransferase (EC 2.7.4.12, 2.7.4.8), encoded by lrh:LGG_01674 or lrh:LGG_02014.
- Phosphoenolpyruvate + H+ + dGDP <-> Pyruvate + dGTP in the cytosol. dATP:pyruvate O2-phosphotransferase (EC 2.7.1.40), encoded by lrh:LGG_01375.
- GDP + Phosphoenolpyruvate + H+ <-> Pyruvate + GTP in the cytosol. GTP:pyruvate 2-O-phosphotransferase (EC 2.7.1.40), encoded by lrh:LGG_01375.
- Phosphoenolpyruvate + H+ + dADP <-> Pyruvate + dATP in the cytosol. dATP:pyruvate 2-O-phosphotransferase (EC 2.7.1.40), encoded by lrh:LGG_01375.
- ATP + trdrd <-> H2O + dATP + trdox in the cytosol. 2'-Deoxyadenosine 5'-Triphosphate:Oxydized-Thioredoxin 2'-Oxidoreductase (EC 1.17.4.2), encoded by lrh:LGG_02296.
- ATP + dADP <-> ADP + dATP in the cytosol. Dadp Phosphotransferase (EC 2.7.4.6), encoded by lrh:LGG_00733.
- ADP + trdrd <-> dADP + H2O + trdox in the cytosol. 2'-Deoxyadenosine 5'-diphosphate:oxidized-thioredoxin (EC 1.17.4.1), encoded by lrh:LGG_01474 or jpo:G7058_09485 or mtp:Mthe_1314 or lrh:LGG_01475.
- ATP + H+ + dAMP <-> ADP + dADP in the cytosol. Atp:Damp Phosphotransferase (EC 2.7.4.11, 2.7.4.3), encoded by lrh:LGG_02466.
- GTP + trdrd <-> H2O + dGTP + trdox in the cytosol. 2'-Deoxyguanosine 5'-Triphosphate:Oxydized-Thioredoxin 2'-Oxidoreductase (EC 1.17.4.2), encoded by lrh:LGG_02296.
- H2O + dGTP -> PPi + 2 H+ + dGMP in the cytosol. 2'-Deoxyguanosine 5'-triphosphate diphosphohydrolase (EC 3.6.1.-, 3.6.1.19), encoded by ntr:B0W44_04475 or lgs:LEGAS_0681 or htq:FRZ44_51300.
- dGMP + H2O -> Deoxyguanosine + Phosphate in the cytosol. 2'-Deoxyguanosine 5'-monophosphate phosphohydrolase (EC 3.1.3.5), encoded by gyc:GYMC61_3060 or bih:BIP78_1623 or eel:EUBELI_01247.
- H2O + dGTP <-> Deoxyguanosine + H+ + Triphosphate in the cytosol. dGTP triphosphohydrolase (EC 3.1.5.1), encoded by pod:PODO_04825.
- ATP + dGDP <-> ADP + dGTP in the cytosol. Dgdp Phosphotransferase (EC 2.7.4.6), encoded by lrh:LGG_00733.
- ADPribose + H2O -> ribose-5-phosphate + AMP + 2 H+ in the cytosol. Adp-Ribose Pyrophosphatase (EC 3.6.1.-, 3.6.1.13, 3.6.1.21), encoded by abac:LuPra_05826 or lrh:LGG_01447 or lrh:LGG_01297.
- ATP -> cAMP + PPi + H+ in the cytosol. Adenylate Cyclase, Nucleus (EC 4.6.1.1), encoded by lfs:HFV01_24045 or oxy:HCG48_00460 or ter:Tery_3412 or arp:NIES39_E02730 or aba:Acid345_2395 or rca:Rcas_3177 or len:LEP3755_10520 or lbo:LBWT_16550.
- H2O + cAMP -> AMP + H+ in the cytosol. Adenosine 3',5'-Phosphate 5'-Nucleotidohydrolase, Nucleus (EC 3.1.4.17, 3.1.4.53), encoded by mmk:MU9_877 or fsy:FsymDg_3445 or ccoh:SAMEA4530647_0482.
- GTP -> cGMP + PPi + H+ in the cytosol. Guanylate Cyclase, Nucleus (EC 4.6.1.1, 4.6.1.2), encoded by lfs:HFV01_24045 or oxy:HCG48_00460 or ter:Tery_3412 or arp:NIES39_E02730 or aba:Acid345_2395 or rca:Rcas_3177 or len:LEP3755_10520 or lbo:LBWT_16550.
- HYXN + PRPP -> PPi + H+ + IMP in the cytosol. Hypoxanthine Phosphoribosyltransferase (EC 2.4.2.8), encoded by lrh:LGG_02515.
- Guanine + PRPP -> PPi + H+ + GMP in the cytosol. Diphosphate 5-Phospho-Alpha-D-Ribosyltransferase (EC 2.4.2.22, 2.4.2.7, 2.4.2.8), encoded by lrh:LGG_02515 or lrh:LGG_01597 or kpf:IX53_04420 or lrh:LGG_01076 or syf:Synpcc7942_2454.
- APS + PPi -> Sulfate + ATP in the cytosol. Sulfate Adenylyltransferase (EC 2.7.7.4), encoded by fer:FNB15_04195 or rhz:RHPLAN_51790 or aol:S58_11700 or aoy:EOV40_005375 or aar:Acear_1950 or nio:NITINOP_1277.
- ATP + APS <-> 3-phosphoadenylylsulfate + ADP + H+ in the cytosol. Adenylylsulfate Kinase (EC 2.7.1.25), encoded by fer:FNB15_04195 or rhz:RHPLAN_51790 or aol:S58_11700 or aoy:EOV40_005375 or aar:Acear_1950 or nio:NITINOP_1277.
- H2O + ATP -> ADP + Phosphate + H+ in the cytosol. 3.6.4.9-RXN (EC 3.6.1.15, 3.6.1.3, 3.6.1.5), encoded by lae:LBAT_1646 or baci:B1NLA3E_19475 or sutk:FG381_02890 or elm:ELI_4089 or mmet:MCMEM_1767 or emt:CPZ25_010750 or cmq:B840_02390 or saf:SULAZ_1426 or lrh:LGG_01801.
- 5-Amino-4-imidazolecarboxyamide + PRPP -> AICAR + PPi + H+ in the cytosol. 1-(5'-Phosphoribosyl)-5-Amino-4-Imidazolecarboxamide:Pyrophosphate Phosphoribosyltransferase (EC 2.4.2.7), encoded by lrh:LGG_01597 or syf:Synpcc7942_2454.
- H2O + AMP -> Adenosine + Phosphate in the cytosol. 5'-Nucleotidase (EC 3.1.3.5), encoded by gyc:GYMC61_3060 or bih:BIP78_1623.
- Phosphate + Adenosine <-> Adenine + Ribose 1-phosphate in the cytosol. Purine Nucleoside Phosphorylase (EC 2.4.2.1), encoded by lrh:LGG_00323.
- PRPP + Adenine -> PPi + AMP + H+ in the cytosol. ADENPRIBOSYLTRAN-RXN (EC 2.4.2.7, 2.4.2.8), encoded by lrh:LGG_02515 or lrh:LGG_01597 or syf:Synpcc7942_2454.
- Adenine + deoxyribose-1-phosphate -> Phosphate + Deoxyadenosine in the cytosol. Deoxyadenosine:orthophosphate ribosyltransferase (EC 2.4.2.1), encoded by lrh:LGG_00323.
- ATP + Deoxyadenosine <-> ADP + H+ + dAMP in the cytosol. ATP:deoxyadenosine 5'-phosphotransferase (EC 2.7.1.76), encoded by lbu:LBUL_2017.
- dAMP + H2O -> Deoxyadenosine + Phosphate in the cytosol. 2'-Deoxyadenosine 5'-monophosphate phosphohydrolase (EC 3.1.3.5), encoded by gyc:GYMC61_3060 or bih:BIP78_1623 or eel:EUBELI_01247.
- H2O + H+ + Deoxyadenosine <-> NH3 + Deoxyinosine in the cytosol. Deoxyadenosine Aminohydrolase (EC 3.5.4.4), encoded by lrh:LGG_02210.
- HYXN + Ribose 1-phosphate -> Phosphate + Inosine in the cytosol. Inosine:Phosphate Alpha-D-Ribosyltransferase (EC 2.4.2.1, 2.4.2.15), encoded by lrh:LGG_00323.
- XAN + Ribose 1-phosphate -> Phosphate + Xanthosine in the cytosol. Xanthosine:Orthophosphate Ribosyltransferase (EC 2.4.2.-, 2.4.2.1), encoded by lrh:LGG_00323.
- Guanine + Ribose 1-phosphate -> Phosphate + Guanosine in the cytosol. Purine Nucleoside Phosphorylase (EC 2.4.2.1, 2.4.2.15), encoded by lrh:LGG_00323.
- XTP + H2O -> PPi + 2 H+ + XMP in the cytosol. XTP pyrophosphohydrolase (EC 3.6.1.-, 3.6.1.19, 3.6.1.66), encoded by ntr:B0W44_04475 or lgs:LEGAS_0681 or htq:FRZ44_51300.
- H2O + GTP -> PPi + 2 H+ + GMP in the cytosol. GTP diphosphohydrolase (diphosphate-forming) (EC 3.6.1.19, 3.6.1.8), encoded by ntr:B0W44_04475 or lgs:LEGAS_0681 or htq:FRZ44_51300.
- H2O + H+ + Guanine -> NH3 + XAN in the cytosol. Guanine Deaminase (EC 3.5.4.3), encoded by lrh:LGG_01149.
- XAN + PRPP -> PPi + H+ + XMP in the cytosol. Xmp:Pyrophosphate Phosphoribosyltransferase (EC 2.4.2.22, 2.4.2.8), encoded by lrh:LGG_02515 or kpf:IX53_04420 or lrh:LGG_01076.
- H2O + L-Glutamine + PRPP -> PPi + L-Glutamate + H+ + 5-Phosphoribosylamine in the cytosol. Glutamine Ribosylpyrophosphate 5-Phosphate Amidotransferase (EC 2.4.2.14), encoded by lrh:LGG_01808.
- 5-Phosphoribosylamine + ATP + Glycine -> ADP + Phosphate + H+ + GAR in the cytosol. Phosphoribosylglycinamide Synthetase (EC 6.3.4.13), encoded by lrh:LGG_01803.
- ATP + IDP <-> ADP + ITP in the cytosol. ATP:IDP phosphotransferase (EC 2.7.4.6), encoded by lrh:LGG_00733.
- H2O + ITP -> PPi + 2 H+ + IMP in the cytosol. Inosine 5'-triphosphate pyrophosphohydrolase (EC 3.6.1.-, 3.6.1.19, 3.6.1.8), encoded by ntr:B0W44_04475 or lgs:LEGAS_0681 or htq:FRZ44_51300.
- ->. ATP:ADP phosphatransferase, encoded by lrh:LGG_00733. Closed in the default model.
- ATP + GDP <-> ADP + GTP in the cytosol. Gdp Phosphotransferase (EC 2.7.4.6), encoded by lrh:LGG_00733.
- dIDP + ATP <-> dITP + ADP in the cytosol. Atp:Didp Phosphotransferase (EC 2.7.4.6), encoded by lrh:LGG_00733.
- dITP + H2O -> dIMP + PPi + 2 H+ in the cytosol. 2'-Deoxyinosine-5'-triphosphate pyrophosphohydrolase (EC 3.6.1.-, 3.6.1.19), encoded by ntr:B0W44_04475 or lgs:LEGAS_0681 or htq:FRZ44_51300.
- Urate + NADH + O2 + H+ -> 5-Hydroxyisourate + H2O + NAD in the cytosol. Urate,Nadh:Oxygen Oxidoreductase (5-Hydroxyisourate Forming) (EC 1.14.13.113), encoded by kgy:EHF36_08190.
- ATP + AMP + H+ <-> 2 ADP in the cytosol. Adenylokinase (EC 2.7.4.3), encoded by lrh:LGG_02466.
- Guanine + deoxyribose-1-phosphate -> Phosphate + Deoxyguanosine in the cytosol. Deoxyguanosine:orthophosphate ribosyltransferase (EC 2.4.2.1, 2.4.2.4), encoded by lrh:LGG_00323.
- HYXN + deoxyribose-1-phosphate -> Deoxyinosine + Phosphate in the cytosol. Deoxyinosine:orthophosphate ribosyltransferase (EC 2.4.2.1, 2.4.2.4), encoded by lrh:LGG_00323.
- ATP + GTP <-> AMP + 2 H+ + Guanosine 5'-triphosphate,3'-diphosphate in the cytosol. Gtp Diphosphokinase (EC 2.7.6.5), encoded by lrh:LGG_00865 or lrh:LGG_01569.
- Guanosine 5'-triphosphate,3'-diphosphate + H2O -> Guanosine 3',5'-bis(diphosphate) + Phosphate + H+ in the cytosol. Guanosine-5'-Triphosphate,3'-Diphosphate Pyrophosphatase (EC 3.6.1.11, 3.6.1.40), encoded by lrh:LGG_02599 or tav:G4V39_10830 or lrh:LGG_02601.
- H2O + Guanosine 3',5'-bis(diphosphate) -> PPi + GDP in the cytosol. Guanosine-3',5'-bis(diphosphate) 3'-pyrophosphohydrolase (EC 3.1.7.2), encoded by lrh:LGG_01569.
- ATP + APS -> Sulfate + H+ + AppppA in the cytosol. APS:ATP adenylyltransferase (EC 2.7.7.53), encoded by mmal:CKJ54_13250.
- AppppA + H2O <-> 2 ADP in the cytosol. Bis(5'-Nucleosyl)-Tetraphosphatase (Symmetrical) (EC 3.6.1.41), encoded by dno:DNO_1294.
- ATP + ADP -> Phosphate + H+ + AppppA in the cytosol. ADP:ATP adenylyltransferase (EC 2.7.7.53), encoded by mmal:CKJ54_13250.
- 2',3'-Cyclic GMP + H2O <-> Gp + H+ in the cytosol. 2',3'-Cyclic GMP 3'-nucleotidohydrolase (EC 3.1.4.16), encoded by lrh:LGG_01370.
- H2O + Gp -> Phosphate + Guanosine in the cytosol. 3'-nucleotidase (GMP) (EC 3.1.3.6), encoded by lrh:LGG_01370.
- 2',3'-Cyclic AMP + H2O <-> 3'-AMP + H+ in the cytosol. 2',3'-Cyclic AMP 3'-nucleotidohydrolase (EC 3.1.4.16), encoded by lrh:LGG_01370.
- H2O + 3'-AMP -> Phosphate + Adenosine in the cytosol. 3'-Adenosine monophosphate phosphohydrolase (EC 3.1.3.6), encoded by lrh:LGG_01370.
- 5'-Phosphoribosyl-4-carboxy-5-aminoimidazole -> H+ + 5-phosphoribosyl-5-carboxyaminoimidazole in the cytosol. 5-carboxyamino-1-(5-phospho-D-ribosyl)imidazole carboxymutase (EC 5.4.99.18), encoded by lrh:LGG_01814.